One subsystem of Klebsiella_aerogenes_MODEL (pavan-kumar-s/community_modelling), a genome-scale metabolic model of Klebsiella aerogenes: 7 reactions and 9 genes.
The model file names no subsystems; reactions are grouped by the subsystem or pathway that their identifiers have in BiGG, VMH, KEGG or MetaCyc, so a group may be only a fragment of its pathway.

1. (2S,3S)-3-hydroxy-2-methylbutanoyl-CoA:NAD+ oxidoreductase, EC 1.1.1.178, 1.1.1.35
   NAD + 2-methyl-3-hydroxy-butyryl-CoA <-> NADH + H+ + 2-Methylacetoacetyl-CoA  (cytosol)
   Genes: Klebsiella_aerogenes.CDS.1386 and Klebsiella_aerogenes.CDS.4707 and Klebsiella_aerogenes.CDS.26 and Klebsiella_aerogenes.CDS.4799
   Rhea 13284; KEGG R04203; MetaNetX MNXR100550

2. acetyl-CoA:propanoyl-CoA 2-C-acetyltransferase, EC 2.3.1.16, 2.3.1.9
   Acetyl-CoA + Propionyl-CoA <-> CoA + 2-Methylacetoacetyl-CoA  (cytosol)
   Genes: Klebsiella_aerogenes.CDS.4800 and Klebsiella_aerogenes.CDS.25 and Klebsiella_aerogenes.CDS.4706 and Klebsiella_aerogenes.CDS.1385
   Rhea 30722; KEGG R00927; MetaNetX MNXR95195

3. L-Isoleucine:2-oxoglutarate aminotransferase, EC 2.6.1.42
   2-Oxoglutarate + L-Isoleucine <-> L-Glutamate + 3MOP  (cytosol)
   Genes: Klebsiella_aerogenes.CDS.4640
   Rhea 24804; KEGG R02199; MetaNetX MNXR96228

4. L-Valine:2-oxoglutarate aminotransferase, EC 2.6.1.6, 2.6.1.42
   2-Oxoglutarate + L-Valine <-> L-Glutamate + 3-Methyl-2-oxobutanoate  (cytosol)
   Genes: Klebsiella_aerogenes.CDS.4640
   Rhea 24816; KEGG R01214; MetaNetX MNXR96230

5. L-Leucine:2-oxoglutarate aminotransferase, EC 2.6.1.67, 2.6.1.6, 2.6.1.42
   2-Oxoglutarate + L-Leucine <-> L-Glutamate + 4MOP  (cytosol)
   Genes: Klebsiella_aerogenes.CDS.4640
   Rhea 18324; KEGG R01090; MetaNetX MNXR96229

6. (S)-3-Hydroxyisobutyryl-CoA hydro-lyase, EC 4.2.1.17
   H2O + Methacrylyl-CoA <-> (S)-3-Hydroxyisobutyryl-CoA  (cytosol)
   Genes: Klebsiella_aerogenes.CDS.4707 and Klebsiella_aerogenes.CDS.26 and Klebsiella_aerogenes.CDS.4799
   KEGG R04224; MetaNetX MNXR138263

7. (2S,3S)-3-Hydroxy-2-methylbutanoyl-CoA hydro-liase, EC 4.2.1.17
   2-methyl-3-hydroxy-butyryl-CoA <-> H2O + Tiglyl-CoA  (cytosol)
   Genes: Klebsiella_aerogenes.CDS.4707 and Klebsiella_aerogenes.CDS.26 and Klebsiella_aerogenes.CDS.4799
   Rhea 31122; KEGG R04204; MetaNetX MNXR97894

Subsystem: Valine, leucine and isoleucine degradation